AGORA2 Escherichia coli KTE219: Biotin metabolism
Organism: Escherichia coli KTE219
19 reactions and 13 genes.

reaction | equation | compartment | EC | gene rule | PMID
AOXSr: 8-amino-7-oxononanoate synthase | L-alanine + proton + Pimeloyl-CoA <-> 8-Amino-7-oxononanoate + Carbon dioxide + Coenzyme A | cytosol | 2.3.1.47 | - | -
AMAOTr: adenosylmethionine-8-amino-7-oxononanoate transaminase | 8-Amino-7-oxononanoate + S-Adenosyl-L-methionine <-> S-Adenosyl-4-methylthio-2-oxobutanoate + 7,8-Diaminononanoate | cytosol | 2.6.1.62 | 1181765.3.701.peg | -
DBTS: dethiobiotin synthase | ATP + Carbon dioxide + 7,8-Diaminononanoate -> ADP + Dethiobiotin + 3 proton + hydrogenphosphate | cytosol | 6.3.3.3 | 1181765.3.1553.peg or 1181765.3.705.peg | -
BTS4: Biotin synthase | S-Adenosyl-L-methionine + Dethiobiotin + Sulfur -> Biotin + 5-Deoxyadenosine + proton + L-methionine | cytosol | 2.8.1.6 | 1181765.3.702.peg | -
BAAH: Biotin-amide amidohydrolase | Biotin amide + Water <-> Biotin + Ammonium | cytosol | - | A17C_RS04180 or WP_001298411.1 | -
BSORx: Biotin sulfoxide reductase | d-biotin d-sulfoxide + proton + Nicotinamide adenine dinucleotide - reduced -> Biotin + Water + Nicotinamide adenine dinucleotide | cytosol | 1.-.-.- | A17C_RS06520 or WP_001540040.1 | -
BSORy: Biotin sulfoxide reductase | d-biotin d-sulfoxide + proton + Nicotinamide adenine dinucleotide phosphate - reduced -> Biotin + Water + Nicotinamide adenine dinucleotide phosphate | cytosol | 1.-.-.- | WP_001540040.1 or A17C_RS06520 | -
BTNCLi: biotin-carboxyl-carrier-protein:carbon-dioxide ligase (ADP-forming) | Holocarboxylase (biotin covalent bound to Lys residue of apoC) + ATP + Bicarbonate -> ADP + Carboxybiotin-carboxyl-carrier protein + proton + hydrogenphosphate | cytosol | - | (A17C_RS04095 and A17C_RS08320 and A17C_RS08325 and unknown gene) or WP_000815579.1 | -
BTND1: Biotinidase (Biotin) | Biocytin + Water -> Biotin + L-lysine | cytosol | 3.5.1.12 | WP_001298411.1 or A17C_RS04180 | -
MALCOAMT: Malonyl-CoA methyltransferase BioC | S-Adenosyl-L-methionine + Malonyl-CoA -> S-Adenosyl-L-homocysteine + Malonyl-CoA methyl ester | cytosol | 2.1.1.197 | - | -
MALCOACD: Malonyl-CoA condensation catalyzed by FabH | proton + Malonyl-[acyl-carrier protein] + Malonyl-CoA methyl ester -> 3-ketoglutaryl-ACP methyl ester + Carbon dioxide + Coenzyme A | cytosol | - | - | -
3OAACPR1: 3-ketoacyl-ACP-reductase (FabG) | 3-ketoglutaryl-ACP methyl ester + proton + Nicotinamide adenine dinucleotide phosphate - reduced -> 3-hydroxyglutaryl-ACP methyl ester + Nicotinamide adenine dinucleotide phosphate | cytosol | - | - | -
3HACPR1: 3-hydroxyacyl-ACP-dehydratase (FabZ) | 3-hydroxyglutaryl-ACP methyl ester -> Enoylglutaryl-ACP methyl ester + Water | cytosol | - | - | -
EACPR1: Enoyl-ACP-reductase (FabI) | Enoylglutaryl-ACP methyl ester + proton + Nicotinamide adenine dinucleotide phosphate - reduced -> Glutaryl-ACP methyl ester + Nicotinamide adenine dinucleotide phosphate | cytosol | - | - | -
GACPCD: Glutaryl-ACP condensation catalyzed by FabB or FabF | Glutaryl-ACP methyl ester + proton + Malonyl-[acyl-carrier protein] -> 3-ketopimeloyl-ACP methyl ester + acyl carrier protein + Carbon dioxide | cytosol | - | - | -
3OAACPR2: 3-ketoacyl-ACP-reductase (FabG) | 3-ketopimeloyl-ACP methyl ester + proton + Nicotinamide adenine dinucleotide phosphate - reduced -> 3-hydroxypimeloyl-ACP methyl ester + Nicotinamide adenine dinucleotide phosphate | cytosol | - | - | -
3HACPR2: 3-hydroxyacyl-ACP-dehydratase (FabZ) | 3-hydroxypimeloyl-ACP methyl ester -> Enoylpimeloyl-ACP methyl ester + Water | cytosol | - | - | -
EACPR2: Enoyl-ACP-reductase (FabI) | Enoylpimeloyl-ACP methyl ester + proton + Nicotinamide adenine dinucleotide phosphate - reduced -> Nicotinamide adenine dinucleotide phosphate + Pimeloyl-ACP methyl ester | cytosol | - | - | -
PMACPME: Cleavage of ester from pimeloyl-ACP methyl ester (BioH) | Water + Pimeloyl-ACP methyl ester -> proton + methanol + Pimeloyl-ACP | cytosol | 3.1.1.85 | 1181765.3.3558_4.peg | -

Genes: 1181765.3.701.peg, A17C_RS04180, WP_001298411.1, A17C_RS06520, WP_001540040.1, A17C_RS04095, A17C_RS08320, A17C_RS08325, WP_000815579.1, 1181765.3.702.peg, 1181765.3.1553.peg, 1181765.3.705.peg, 1181765.3.3558_4.peg